Pyruvate metabolism in Bifidobacterium bifidum S17
Subsystem of AGORA 1.03 Bifidobacterium bifidum S17, a genome-scale metabolic model of Bifidobacterium bifidum S17. It holds 13 reactions and 12 genes.

1. aldehyde dehydrogenase (aminoacetaldehyde, nad[c]) (AACGLYDH)
   Aminoacetaldehyde + H2O + NAD+ <=> Glycine + 2 H+ + NADH  (cytosol)
   Genes: 883062.8.peg.1388

2. acetaldehyde dehydrogenase (acetylating) (ACALD), EC 1.2.1.10
   acetaldehyde + CoA + NAD+ <=> Acetyl-CoA + H+ + NADH  (cytosol)
   Genes: 883062.8.peg.1579

3. Acetyl-CoA:carbon-dioxide ligase (ADP-forming) (ACCOACL)
   Acetyl-CoA + Carboxybiotin-carboxyl-carrier protein => Holocarboxylase (biotin covalent bound to Lys residue of apoC) + Malonyl-CoA  (cytosol)
   Genes: 883062.8.peg.1656 and 883062.8.peg.1656

4. phosphotransacetylase (PTAr), EC 2.3.1.8
   Acetyl-CoA + phosphate <=> Acetyl phosphate + CoA  (cytosol)
   Genes: 883062.8.peg.828

5. acetate kinase (ACKr), EC 2.7.2.1, 2.7.2.15
   acetate + ATP <=> Acetyl phosphate + ADP  (cytosol)
   Genes: 883062.8.peg.827

6. acylphosphatase (2) (ACYP_2), EC 3.6.1.7
   Acetyl phosphate + H2O => acetate + H+ + phosphate  (cytosol)
   Genes: 883062.8.peg.312

7. 2-Oxogluterate synthase (AKGS)
   CO2 + NADH + Succinyl-CoA => 2-Oxoglutarate + CoA + NAD+  (cytosol)
   Genes: 883062.8.peg.758

8. alcohol dehydrogenase (glycerol) (ALCD19), EC 1.1.1.21, 1.1.1.72
   D-Glyceraldehyde + H+ + NADH <=> Glycerol + NAD+  (cytosol)
   Genes: 883062.8.peg.1579

9. L-Lactate dehydrogenase (ubiquinone) (L_LACD2), EC 1.1.2.3
   (S)-lactate + Ubiquinone-8 => pyruvate + Ubiquinol-8  (cytosol)
   Genes: 883062.8.peg.1022 or 883062.8.peg.588

10. L-Lactate dehydrogenase, reversible (L_LACDr)
   2 Ferricytochrome c + (S)-lactate <=> 2 Ferrocytochrome C + 2 H+ + pyruvate  (cytosol)
   Genes: 883062.8.peg.1022 or 883062.8.peg.588

11. pyruvate formate lyase (PFL), EC 2.3.1.54
   CoA + pyruvate => Acetyl-CoA + Formate  (cytosol)
   Genes: 883062.8.peg.1245 or 883062.8.peg.1244

12. L-Lactate dehydrogenase (menaquinone) (L_LACD3), EC 1.1.2.3
   (S)-lactate + Menaquinone 8 => Menaquinol 8 + pyruvate  (cytosol)
   Genes: 883062.8.peg.1022 or 883062.8.peg.588

13. phosphoenolpyruvate carboxylase, reversible (PPCr)
   H+ + Oxaloacetate + phosphate <=> CO2 + H2O + Phosphoenolpyruvate  (cytosol)
   Genes: 883062.8.peg.40

Genes: 883062.8.peg.1388, 883062.8.peg.1579, 883062.8.peg.1656, 883062.8.peg.827, 883062.8.peg.312, 883062.8.peg.758, 883062.8.peg.1022, 883062.8.peg.588, 883062.8.peg.1245, 883062.8.peg.1244, 883062.8.peg.40, 883062.8.peg.828